Path2Models BMID000000142722: Fatty acid elongation
Organism: Escherichia coli UMNK88
25 reactions and 11 genes.
The model assigns no subsystems; reactions are grouped by the KEGG pathway of their KEGG reaction, so a group may be only a fragment of its pathway. Arrows are two-way because the pipeline did not curate directions.

reaction | equation | compartment | EC | gene rule | PMID
MNXR343_i: butanoyl-CoA:acetyl-CoA C-butanoyltransferase | CoA + 3-oxohexanoyl-CoA <-> acetyl-CoA(4-) + butanoyl-CoA | intracellular | 2.3.1.155, 2.3.1.16, 2.3.1.9 | UMNK88_2773 or UMNK88_3529 or UMNK88_2894 | -
MNXR344_i: Hexanoyl-CoA:acetyl-CoA C-acyltransferase | CoA + 3-oxooctanoyl-CoA <-> acetyl-CoA(4-) + hexanoyl-CoA | intracellular | 2.3.1.155, 2.3.1.16, 2.3.1.9 | UMNK88_2894 | -
MNXR345_i: Octanoyl-CoA:acetyl-CoA C-acyltransferase | CoA + 3-oxodecanoyl-CoA <-> acetyl-CoA(4-) + octanoyl-CoA(4-) | intracellular | 2.3.1.155, 2.3.1.16, 2.3.1.9 | UMNK88_2894 | -
MNXR346_i: Decanoyl-CoA:acetyl-CoA C-acyltransferase | CoA + 3-oxolauroyl-CoA <-> acetyl-CoA(4-) + decanoyl-CoA | intracellular | 2.3.1.155, 2.3.1.16, 2.3.1.9 | UMNK88_2894 | -
MNXR347_i: Lauroyl-CoA:acetyl-CoA C-acyltransferase | CoA + 3-oxotetradecanoyl-CoA <-> acetyl-CoA(4-) + lauroyl-CoA(4-) | intracellular | 2.3.1.155, 2.3.1.16, 2.3.1.9 | UMNK88_2894 | -
MNXR348_i: myristoyl-CoA:acetylCoA C-myristoyltransferase | CoA + 3-oxopalmitoyl-CoA(4-) <-> acetyl-CoA(4-) + myristoyl-CoA(4-) | intracellular | 2.3.1.155, 2.3.1.16, 2.3.1.9 | UMNK88_2894 | -
MNXR15513_i: trans-Tetradec-2-enoyl-CoA reductase | H(+) + NADPH + trans-tetradec-2-enoyl-CoA <-> myristoyl-CoA(4-) + NADP(+) | intracellular | 1.3.1.38, 1.3.1.8 | UMNK88_254 | -
MNXR14765_i: hexadecanoyl-CoA:NADP+ trans-2-oxidoreductase | H(+) + (E)-hexadec-2-enoyl-CoA + NADPH <-> NADP(+) + palmitoyl-CoA | intracellular | 1.3.1.38, 1.3.1.8 | UMNK88_254 | -
MNXR15466_i: trans-Dodec-2-enoyl-CoA reductase | H(+) + NADPH + trans-dodec-2-enoyl-CoA(4-) <-> lauroyl-CoA(4-) + NADP(+) | intracellular | 1.3.1.38, 1.3.1.8 | UMNK88_254 | -
MNXR15771_i: trans-Dec-2-enoyl-CoA reductase | H(+) + trans-dec-2-enoyl-CoA + NADPH <-> decanoyl-CoA + NADP(+) | intracellular | 1.3.1.38, 1.3.1.8 | UMNK88_254 | -
MNXR11079_i: trans-Oct-2-enoyl-CoA reductase | H(+) + NADPH + trans-oct-2-enoyl-CoA <-> octanoyl-CoA(4-) + NADP(+) | intracellular | 1.3.1.38, 1.3.1.8 | UMNK88_254 | -
MNXR11078_i: trans-Hex-2-enoyl-CoA reductase | H(+) + NADPH + trans-hex-2-enoyl-CoA <-> NADP(+) + hexanoyl-CoA | intracellular | 1.3.1.38, 1.3.1.8 | UMNK88_254 | -
MNXR1988_i: Palmitoyl-CoA hydrolase | H2O + palmitoyl-CoA <-> H(+) + palmitate + CoA | intracellular | 3.1.2.2, 3.1.2.22 | UMNK88_1583 or UMNK88_505 or UMNK88_547 or UMNK88_2275 | -
MNXR2901_i: (S)-hydroxyhexanoyl-CoA:NAD+ oxidoreductase | H(+) + NADH(2-) + 3-oxohexanoyl-CoA <-> (S)-3-hydroxyhexanoyl-CoA + NAD(+) | intracellular | 1.1.1.211, 1.1.1.35 | UMNK88_2893 or UMNK88_4674 | -
MNXR1866_i: (S)-Hydroxyhexanoyl-CoA hydro-lyase | H2O + trans-hex-2-enoyl-CoA <-> (S)-3-hydroxyhexanoyl-CoA | intracellular | 4.2.1.-, 4.2.1.17, 4.2.1.74 | UMNK88_1800 or UMNK88_2893 or UMNK88_4674 | -
MNXR2902_i: (S)-hydroxyoctanoyl-CoA:NAD+ oxidoreductase | H(+) + NADH(2-) + 3-oxooctanoyl-CoA <-> (S)-3-hydroxyoctanoyl-CoA + NAD(+) | intracellular | 1.1.1.211, 1.1.1.35 | UMNK88_2893 or UMNK88_4674 | -
MNXR1867_i: (S)-Hydroxyoctanoyl-CoA hydro-lyase | H2O + trans-oct-2-enoyl-CoA <-> (S)-3-hydroxyoctanoyl-CoA | intracellular | 4.2.1.17, 4.2.1.74 | UMNK88_1800 or UMNK88_2893 or UMNK88_4674 | -
MNXR2903_i: (S)-hydroxydecanoyl-CoA:NAD+ oxidoreductase | H(+) + NADH(2-) + 3-oxodecanoyl-CoA <-> (S)-3-hydroxydecanoyl-CoA + NAD(+) | intracellular | 1.1.1.211, 1.1.1.35 | UMNK88_2893 or UMNK88_4674 | -
MNXR1868_i: (S)-Hydroxydecanoyl-CoA hydro-lyase | H2O + trans-dec-2-enoyl-CoA <-> (S)-3-hydroxydecanoyl-CoA | intracellular | 4.2.1.17, 4.2.1.74 | UMNK88_1800 or UMNK88_2893 or UMNK88_4674 | -
MNXR2904_i: (S)-3-hydroxydodecanoyl-CoA:NAD+ oxidoreductase | H(+) + NADH(2-) + 3-oxolauroyl-CoA <-> (S)-3-hydroxylauroyl-CoA + NAD(+) | intracellular | 1.1.1.211, 1.1.1.35 | UMNK88_2893 or UMNK88_4674 | -
MNXR1869_i: (S)-3-Hydroxydodecanoyl-CoA hydro-lyase | H2O + trans-dodec-2-enoyl-CoA(4-) <-> (S)-3-hydroxylauroyl-CoA | intracellular | 4.2.1.17, 4.2.1.74 | UMNK88_1800 or UMNK88_2893 or UMNK88_4674 | -
MNXR2905_i: (S)-3-Hydroxytetradecanoyl-CoA:NAD+ oxidoreductase | H(+) + NADH(2-) + 3-oxotetradecanoyl-CoA <-> (S)-3-hydroxytetradecanoyl-CoA + NAD(+) | intracellular | 1.1.1.211, 1.1.1.35 | UMNK88_2893 or UMNK88_4674 | -
MNXR1870_i: (S)-3-Hydroxytetradecanoyl-CoA hydro-lyase | H2O + trans-tetradec-2-enoyl-CoA <-> (S)-3-hydroxytetradecanoyl-CoA | intracellular | 4.2.1.17, 4.2.1.74 | UMNK88_1800 or UMNK88_2893 or UMNK88_4674 | -
MNXR2906_i: (S)-3-Hydroxyhexadecanoyl-CoA:NAD+ oxidoreductase | H(+) + NADH(2-) + 3-oxopalmitoyl-CoA(4-) <-> NAD(+) + (S)-3-hydroxypalmitoyl-CoA | intracellular | 1.1.1.211, 1.1.1.35 | UMNK88_2893 or UMNK88_4674 | -
MNXR1871_i: (S)-3-Hydroxyhexadecanoyl-CoA hydro-lyase | H2O + (E)-hexadec-2-enoyl-CoA <-> (S)-3-hydroxypalmitoyl-CoA | intracellular | 4.2.1.17, 4.2.1.74 | UMNK88_1800 or UMNK88_2893 or UMNK88_4674 | -